Peptide metabolism in Acinetobacter baumannii AB 2008 15 34 7
Subsystem of AGORA2 Acinetobacter baumannii AB 2008 15 34 7, a genome-scale metabolic model of Acinetobacter baumannii AB 2008 15 34 7, version 2.01. It holds 18 reactions and 6 genes.

- L-alanyl-L-aspartate + H2O <=> L-alanine + L-aspartate in the cytosol. Hydrolysis of L-alanyl-L-aspartate (EC 3.4.11.23), encoded by (B751_RS0118920 or B751_RS0109720) or B751_RS0110675 or (B751_RS0103075 or B751_RS0109010) or B751_RS0118645.
- L-alanyl-L-glutamine + H2O <=> L-alanine + L-glutamine in the cytosol. Hydrolysis of L-alanyl-L-glutamine (EC 3.4.11.23), encoded by (B751_RS0109720 or B751_RS0118920) or B751_RS0110675 or (B751_RS0109010 or B751_RS0103075) or B751_RS0118645.
- L-alanyl-L-glutamate + H2O <=> L-alanine + L-glutamate in the cytosol. Hydrolysis of L-alanyl-L-glutamate (EC 3.4.11.23), encoded by (B751_RS0109720 or B751_RS0118920) or B751_RS0110675 or (B751_RS0109010 or B751_RS0103075) or B751_RS0118645.
- L-alanylglycine + H2O <=> L-alanine + Glycine in the cytosol. Hydrolysis of L-alanylglycine (EC 3.4.11.23), encoded by (B751_RS0109720 or B751_RS0118920) or B751_RS0110675 or (B751_RS0109010 or B751_RS0103075) or B751_RS0118645.
- L-alanyl-L-histidine + H2O <=> L-alanine + L-histidine in the cytosol. Hydrolysis of L-alanyl-L-histidine (EC 3.4.11.23), encoded by (B751_RS0118920 or B751_RS0109720) or B751_RS0110675 or (B751_RS0103075 or B751_RS0109010) or B751_RS0118645.
- L-alanyl-L-leucine + H2O <=> L-alanine + L-leucine in the cytosol. Hydrolysis of L-alanyl-L-leucine (EC 3.4.11.23), encoded by (B751_RS0109720 or B751_RS0118920) or B751_RS0110675 or (B751_RS0103075 or B751_RS0109010) or B751_RS0118645.
- L-alanyl-L-threonine + H2O <=> L-alanine + L-threonine in the cytosol. Hydrolysis of L-alanyl-L-threonine (EC 3.4.11.23), encoded by (B751_RS0118920 or B751_RS0109720) or B751_RS0110675 or (B751_RS0103075 or B751_RS0109010) or B751_RS0118645.
- H2O + L-methionyl-L-alanine <=> L-alanine + L-methionine in the cytosol. Hydrolysis of L-methionyl-L-alanine (EC 3.4.11.23), encoded by (B751_RS0118920 or B751_RS0109720) or B751_RS0110675 or (B751_RS0109010 or B751_RS0103075) or B751_RS0118645.
- Glycyl-L-methionine + H2O <=> Glycine + L-methionine in the cytosol. Hydrolysis of Glycyl-L-methionine (EC 3.4.11.23), encoded by (B751_RS0109720 or B751_RS0118920) or B751_RS0110675 or (B751_RS0103075 or B751_RS0109010) or B751_RS0118645.
- Glycyl-L-asparagine + H2O <=> L-asparagine + Glycine in the cytosol. Hydrolysis of Glycyl-L-asparagine (EC 3.4.11.23), encoded by (B751_RS0109720 or B751_RS0118920) or B751_RS0110675 or (B751_RS0109010 or B751_RS0103075) or B751_RS0118645.
- Glycyl-L-aspartate + H2O <=> L-aspartate + Glycine in the cytosol. Hydrolysis of Glycyl-L-aspartate (EC 3.4.11.23), encoded by (B751_RS0109720 or B751_RS0118920) or B751_RS0110675 or (B751_RS0109010 or B751_RS0103075) or B751_RS0118645.
- Glycyl-L-glutamine + H2O <=> L-glutamine + Glycine in the cytosol. Hydrolysis of Glycyl-L-glutamine (EC 3.4.11.23), encoded by (B751_RS0109720 or B751_RS0118920) or B751_RS0110675 or (B751_RS0103075 or B751_RS0109010) or B751_RS0118645.
- Glycyl-L-glutamate + H2O <=> L-glutamate + Glycine in the cytosol. Hydrolysis of Glycyl-L-glutamate (EC 3.4.11.23), encoded by (B751_RS0118920 or B751_RS0109720) or B751_RS0110675 or (B751_RS0103075 or B751_RS0109010) or B751_RS0118645.
- Glycylleucine + H2O <=> Glycine + L-leucine in the cytosol. Hydrolysis of Glycylleucine (EC 3.4.11.2), encoded by (B751_RS0109720 or B751_RS0118920) or B751_RS0110675 or (B751_RS0109010 or B751_RS0103075) or B751_RS0118645.
- Glycylphenylalanine + H2O <=> Glycine + L-phenylalanine in the cytosol. Hydrolysis of Glycylphenylalanine (EC 3.4.11.2), encoded by (B751_RS0118920 or B751_RS0109720) or B751_RS0110675 or (B751_RS0103075 or B751_RS0109010) or B751_RS0118645.
- Glycylproline + H2O <=> Glycine + L-proline in the cytosol. Hydrolysis of Prolylglycine (EC 3.4.13.18), encoded by (B751_RS0118920 or B751_RS0109720) or B751_RS0110675 or (B751_RS0103075 or B751_RS0109010) or B751_RS0118645.
- Glycyl-L-tyrosine + H2O <=> Glycine + L-tyrosine in the cytosol. Hydrolysis of Glycyl-L-tyrosine (EC 3.4.11.23), encoded by (B751_RS0118920 or B751_RS0109720) or B751_RS0110675 or (B751_RS0109010 or B751_RS0103075) or B751_RS0118645.
- Gly-Cys + H2O => L-cysteine + Glycine in the cytosol. Gly-Cys aminopeptidase, encoded by (B751_RS0118920 or B751_RS0109720) or B751_RS0110675 or (B751_RS0103075 or B751_RS0109010) or B751_RS0118645.